2-oxoglutarate decarboxylation to succinyl-CoA in an organism or community that the file does not name
Subsystem of Mada85 (Talon-Jost/SynCom), a genome-scale metabolic model of an organism or community that the file does not name. It holds 13 reactions and 9 genes.

- Pyruvate + NAD + CoA => CO2 + NADH + Acetyl-CoA in the cytosol. pyruvate:NAD+ 2-oxidoreductase (CoA-acetylating) (EC 1.2.4.1), encoded by gnl_DSMZ_unitig_0_quiver_consensus_2909729_2908749 or gnl_DSMZ_unitig_0_quiver_consensus_1345221_1343821 or gnl_DSMZ_unitig_0_quiver_consensus_1350042_1348690 or gnl_DSMZ_unitig_0_quiver_consensus_2125527_2124142 or gnl_DSMZ_unitig_0_quiver_consensus_2405887_2404502.
- NAD + Glycine + Tetrahydrofolate => CO2 + NH3 + NADH + 5-10-Methylenetetrahydrofolate in the cytosol. glycine synthase (EC 1.4.4.2), encoded by gnl_DSMZ_unitig_0_quiver_consensus_1583541_1586405 or gnl_DSMZ_unitig_0_quiver_consensus_1350042_1348690 or gnl_DSMZ_unitig_0_quiver_consensus_1353489_1354553 or gnl_DSMZ_unitig_0_quiver_consensus_2125527_2124142 or gnl_DSMZ_unitig_0_quiver_consensus_2405887_2404502.
- NAD + Dihydrolipoamide <=> H+ + NADH + Lipoamide in the cytosol. Dihydrolipoamide:NAD+ oxidoreductase (EC 1.8.1.4, 1.6.4.3), encoded by gnl_DSMZ_unitig_0_quiver_consensus_1350042_1348690 or gnl_DSMZ_unitig_0_quiver_consensus_2125527_2124142 or gnl_DSMZ_unitig_0_quiver_consensus_2405887_2404502.
- H+ + 2-Oxoglutarate + Lipoamide => CO2 + S-Succinyldihydrolipoamide in the cytosol. 2-oxoglutarate:[dihydrolipoyllysine-residue succinyltransferase]-lipoyllysine 2-oxidoreductase (decarboxylating, acceptor-succinylating) (EC 1.2.4.2), encoded by gnl_DSMZ_unitig_0_quiver_consensus_820581_817954.
- Succinyl-CoA + Dihydrolipoamide <=> CoA + S-Succinyldihydrolipoamide in the cytosol. succinyl-CoA:enzyme N6-(dihydrolipoyl)lysine S-succinyltransferase (EC 2.3.1.61), encoded by gnl_DSMZ_unitig_0_quiver_consensus_821352_817957.
- 3-Carboxy-1-hydroxypropyl-ThPP + Lipoamide <=> TPP + S-Succinyldihydrolipoamide in the cytosol. 3-Carboxy-1-hydroxypropyl-ThPP:lipoamde (EC 1.2.4.2), encoded by gnl_DSMZ_unitig_0_quiver_consensus_820581_817954.
- H+ + TPP + 2-Oxoglutarate => CO2 + 3-Carboxy-1-hydroxypropyl-ThPP in the cytosol. 2-Oxoglutarate:Thiamin diphosphate 2-oxidoreductase(decarboxylating (EC 1.2.4.2), encoded by gnl_DSMZ_unitig_0_quiver_consensus_820581_817954.
- H+ + Lipoamide + 2-Oxoadipate => CO2 + S-Glutaryldihydrolipoamide in the cytosol. 2-Oxoadipate:lipoamde 2-oxidoreductase(decarboxylating and (EC 1.2.4.2), encoded by gnl_DSMZ_unitig_0_quiver_consensus_820581_817954.
- Dihydrolipoamide + Glutaryl-CoA <=> H+ + CoA + S-Glutaryldihydrolipoamide in the cytosol. Glutaryl-CoA:dihydrolipoamide S-succinyltransferase (EC 2.3.1.61), encoded by gnl_DSMZ_unitig_0_quiver_consensus_821352_817957.
- H+ + NAD + CoA + 2-Oxoadipate => CO2 + NADH + Glutaryl-CoA in the cytosol. 2-oxoadipate dehydrogenase complex (EC 1.2.4.2), encoded by gnl_DSMZ_unitig_0_quiver_consensus_820581_817954 or gnl_DSMZ_unitig_0_quiver_consensus_1350042_1348690 or gnl_DSMZ_unitig_0_quiver_consensus_2125527_2124142 or gnl_DSMZ_unitig_0_quiver_consensus_2405887_2404502.
- NAD + Dihydrolipolprotein <=> H+ + NADH + Lipoylprotein in the cytosol. dihydrolipoylprotein:NAD+ oxidoreductase (EC 1.8.1.4, 1.6.4.3), encoded by gnl_DSMZ_unitig_0_quiver_consensus_1350042_1348690 or gnl_DSMZ_unitig_0_quiver_consensus_2125527_2124142 or gnl_DSMZ_unitig_0_quiver_consensus_2405887_2404502.
- NAD + 2-Oxoglutarate + CoA => CO2 + NADH + Succinyl-CoA in the cytosol. 2-Oxoglutarate dehydrogenase complex (EC 1.2.4.2), encoded by gnl_DSMZ_unitig_0_quiver_consensus_820581_817954 or gnl_DSMZ_unitig_0_quiver_consensus_1350042_1348690 or gnl_DSMZ_unitig_0_quiver_consensus_2125527_2124142 or gnl_DSMZ_unitig_0_quiver_consensus_2405887_2404502.
- NAD + Dihydrolipoamide-E <=> H+ + NADH + Enzyme N6-(lipoyl)lysine in the cytosol. enzyme N6-(dihydrolipoyl)lysine:NAD+ oxidoreductase (EC 1.8.1.4, 1.6.4.3), encoded by gnl_DSMZ_unitig_0_quiver_consensus_1350042_1348690 or gnl_DSMZ_unitig_0_quiver_consensus_2125527_2124142 or gnl_DSMZ_unitig_0_quiver_consensus_2405887_2404502.

Genes: gnl_DSMZ_unitig_0_quiver_consensus_2909729_2908749, gnl_DSMZ_unitig_0_quiver_consensus_1345221_1343821, gnl_DSMZ_unitig_0_quiver_consensus_1350042_1348690, gnl_DSMZ_unitig_0_quiver_consensus_2125527_2124142, gnl_DSMZ_unitig_0_quiver_consensus_2405887_2404502, gnl_DSMZ_unitig_0_quiver_consensus_820581_817954, gnl_DSMZ_unitig_0_quiver_consensus_1583541_1586405, gnl_DSMZ_unitig_0_quiver_consensus_1353489_1354553, gnl_DSMZ_unitig_0_quiver_consensus_821352_817957